A KEGG organism pathway
Organism: Escherichia coli APEC O1 (APEC) (Prokaryotes > Bacteria > Enterobacteria > Escherichia)
Projected from a reference pathway through KEGG orthologs, so not all of it need apply to this organism.

[Reactions]
- Palmitoyl-CoA => Hexadecanoic acid. Palmitoyl-CoA + H2O <=> CoA + Hexadecanoic acid (R01274, EC 3.1.2.2, 3.1.2.20, 3.1.2.-). Catalysed by acyl-CoA thioesterase I: tesA (APECO1_1515); acyl-CoA thioesterase II: tesB (APECO1_1559); acyl-CoA thioesterase: APECO1_369.

The pathway described above: Biosynthesis of unsaturated fatty acids - Escherichia coli APEC O1 (APEC)
KEGG pathway ecv01040
Class: Metabolism > Lipid metabolism
